One subsystem of 1408452.3 (emmamglass/ProbioticsAndWomensHealth), a genome-scale metabolic model of Mycobacterium genavense ATCC 51234: 11 reactions and 26 genes.
The model file names no subsystems; reactions are grouped by the subsystem or pathway that their identifiers have in BiGG, VMH, KEGG or MetaCyc, so a group may be only a fragment of its pathway.
The model names genes by KEGG entries, such as mfj:MFLOJ_15020. These are probably homologs, not this organism's own genes.

- tetrahydrodipicolinate + NAD ⇌ Dihydrodipicolinate + NADH + H+ in the cytosol. (S)-2,3,4,5-tetrahydropyridine-2,6-dicarboxylate:NAD(P)+ oxidoreductase (EC 1.3.1.26), encoded by mfj:MFLOJ_15020 or mshg:MSG_01754 or mmal:CKJ54_16415.
- NADP + tetrahydrodipicolinate ⇌ NADPH + H+ + Dihydrodipicolinate in the cytosol. (S)-2,3,4,5-tetrahydropyridine-2,6-dicarboxylate:NAD(P)+ oxidoreductase (EC 1.3.1.26), encoded by mfj:MFLOJ_15020 or mshg:MSG_01754 or mmal:CKJ54_16415.
- H2O + Succinyl-CoA + tetrahydrodipicolinate ⇌ N-Succinyl-L-2-amino-6-oxopimelate + CoA in the cytosol. Succinyl-Coa:2,3,4,5-Tetrahydropyridine-2,6-Dicarboxylate N-Succinyltransferase (EC 2.3.1.117), encoded by mfj:MFLOJ_48690.
- N-Succinyl-L-2,6-diaminopimelate + 2-Oxoglutarate ⇌ N-Succinyl-L-2-amino-6-oxopimelate + L-Glutamate in the cytosol. N-Succinyl-L-2,6-Diaminoheptanedioate:2-Oxoglutarate Amino-Transferase (EC 2.6.1.17), encoded by crd:CRES_0728 or mfj:MFLOJ_44160 or mnv:MNVI_45700 or mfj:MFLOJ_09250.
- 2-Oxoglutarate + L-2-Aminoadipate ⇌ 2-Oxoadipate + L-Glutamate in the cytosol. 2-Aminoadipic Aminotransferase (EC 2.6.1.39), encoded by sus:Acid_0291 or sgb:WQO_12230 or ctm:Cabther_A1999.
- N-Succinyl-L-2,6-diaminopimelate + H2O ⇌ Succinate + LL-2,6-Diaminopimelate in the cytosol. N-Succinyl-LL-2,6-diaminoheptanedioate amidohydrolase (EC 3.5.1.18), encoded by srq:SR187_7985 or hgi:ABY42_18025 or mfj:MFLOJ_48710.
- LL-2,6-Diaminopimelate ⇌ meso-2,6-Diaminopimelate in the cytosol. DAPE (EC 5.1.1.7), encoded by mfj:MFLOJ_14400.
- meso-2,6-Diaminopimelate + ATP + UDP-N-acetylmuramoyl-L-alanyl-D-glutamate → UDP-N-acetylmuramoyl-L-alanyl-D-gamma-glutamyl-meso-2-6-diaminopimelate + ADP + Phosphate + H+ in the cytosol. Udp-N-Acetylmuramoyl-L-Alanyl-D-Glutamate:(L)-Meso-2,6-Diaminoheptanedioate Gamma-Ligase (Adp-Forming) (EC 6.3.2.13), encoded by mfj:MFLOJ_01630.
- Ala-Ala + UDP-N-acetylmuramoyl-L-alanyl-D-gamma-glutamyl-meso-2-6-diaminopimelate + ATP ⇌ UDP-N-acetylmuramoyl-L-alanyl-D-glutamyl-6-carboxy-L-lysyl-D-alanyl- D-alanine + ADP + Phosphate + H+ in the cytosol. UDP-N-acetylmuramoyl-L-alanyl-D-glutamyl-meso-2,6-diaminopimeloyl-D-alanyl-D-alanine synthetase (EC 6.3.2.10, 6.3.2.15), encoded by mfj:MFLOJ_01640 or slac:SKTS_14590 or hmo:HM1_1592 or halk:CUU95_12670.
- H+ + meso-2,6-Diaminopimelate → L-Lysine + CO2 in the cytosol. DAP-decarboxylase (EC 4.1.1.20), encoded by alo:CRK58265 or mfj:MFLOJ_46770 or caer:CSV91_01285 or mfj:MFLOJ_49880 or odi:ODI_R2449.
- Saccharopine + H2O + NAD ⇌ NADH + 2-Oxoglutarate + L-Lysine + H+ in the cytosol. N6-(L-1,3-Dicarboxypropyl)-L-Lysine:Nad+ Oxidoreductase (L-Lysine-Forming) (EC 1.5.1.7), encoded by msm:MSMEG_4632.

Subsystem: Lysine biosynthesis